Organism: Rattus norvegicus
Category: Metabolic

Summary:
A triglyceride (TG, triacylglycerol, TAG, or triacylglyceride) is an ester derived from glycerol and three fatty acids. Triglycerides are the main constituents of body fat in humans and other animals, as well as vegetable fat. They are also present in the blood to enable the bidirectional transference of adipose fat and blood glucose from the liver, and are a major component of human skin oils (Wikipedia). De novo biosynthesis of triglycerides is also known as the phosphatidic acid pathway, and it is mainly associated with the liver and adipose tissue. All membrane-localized enzymes are coloured dark green in the image. First, dihydroxyacetone phosphate (or glycerone phosphate) from glycolysis is used by the cytosolic enzyme glycerol-3-phosphate dehydrogenase [NAD(+)] to synthesize sn-glycerol 3-phosphate. Second, the mitochondrial outer membrane enzyme glycerol-3-phosphate acyltransferase esterifies an acyl-group to the sn-1 position of sn-glycerol 3-phosphate to form 1-acyl-sn-glycerol 3-phosphate (lysophosphatidic acid or LPA). The next three steps are localized to the endoplasmic reticulum membrane. The enzyme 1-acyl-sn-glycerol-3-phosphate acyltransferase converts LPA into phosphatidic acid (1,2-diacyl-sn-glycerol 3-phosphate) by esterifying an acyl-group to the sn-2 position of the glycerol backbone. Next, magnesium-dependent phosphatidate phosphatase catalyzes the conversion of phosphatidic acid into diacylglycerol. Last, the enzyme diacylglycerol O-acyltransferase synthesizes triacylglycerol from diacylglycerol and a fatty acyl-CoA.

Reactions and transport:
1. NADH + Dihydroxyacetone phosphate + Hydrogen Ion => NAD + Glycerol 3-phosphate; catalyst: Glycerol-3-phosphate dehydrogenase [NAD(+)], cytoplasmic (Gpd1l)
2. gamma-Linolenoyl-CoA + Glycerol 3-phosphate => Coenzyme A + LPA(18:3(6Z,9Z,12Z)/0:0); catalyst: Glycerol-3-phosphate acyltransferase 2, mitochondrial (Gpat2)
3. Transport: LPA(18:3(6Z,9Z,12Z)/0:0) [Mitochondrial Outer Membrane] => LPA(18:3(6Z,9Z,12Z)/0:0) [Endoplasmic Reticulum Membrane]
4. LPA(18:3(6Z,9Z,12Z)/0:0) + Docosanoyl-CoA => Coenzyme A + PA(18:3(6Z,9Z,12Z)/22:0); catalyst: 1-acylglycerol-3-phosphate O-acyltransferase 1
5. Water + PA(18:3(6Z,9Z,12Z)/22:0) => DG(18:3(6Z,9Z,12Z)/22:0/0:0) + Phosphate; catalyst: Lipin 2
6. Clupanodonoyl-CoA + DG(18:3(6Z,9Z,12Z)/22:0/0:0) => Coenzyme A + TG(18:3(6Z,9Z,12Z)/22:0/22:5(7Z,10Z,13Z,16Z,19Z)); catalyst: Diacylglycerol O-acyltransferase (Dgat1)

Linked pathways:
Glycolysis via Dihydroxyacetone phosphate

Proteins:
Glycerol-3-phosphate dehydrogenase [NAD(+)] (Gpd1l, D3ZAP9); Glycerol-3-phosphate acyltransferase 2, mitochondrial (Gpat2, D3ZI76); 1-acylglycerol-3-phosphate O-acyltransferase 1; Lipin 2; Diacylglycerol O-acyltransferase 1 (Dgat1, Q9ERM3)

Metabolites:
Clupanodonoyl-CoA; Coenzyme A; DG(18:3(6Z,9Z,12Z)/22:0/0:0); Dihydroxyacetone phosphate; Docosanoyl-CoA; Glycerol 3-phosphate; Hydrogen Ion; LPA(18:3(6Z,9Z,12Z)/0:0); NAD; NADH; PA(18:3(6Z,9Z,12Z)/22:0); Phosphate; TG(18:3(6Z,9Z,12Z)/22:0/22:5(7Z,10Z,13Z,16Z,19Z)); Water; gamma-Linolenoyl-CoA

Pathway: De Novo Triacylglycerol Biosynthesis TG(18:3(6Z,9Z,12Z)/22:0/22:5(7Z,10Z,13Z,16Z,19Z)) (SMP0091054, PW092074)